One subsystem of AGORA2 Bacillus atrophaeus str Dugway, a genome-scale metabolic model of Bacillus atrophaeus str Dugway, version 2.01: 18 reactions and 30 genes.

1. ATP phosphoribosyltransferase, EC 2.4.2.17
   ATP + 5-Phospho-alpha-D-ribose 1-diphosphate => Diphosphate + 1-(5-Phosphoribosyl)-ATP  (cytosol)
   Genes: 882453.3.4000_2.peg

2. phosphoribosyl-ATP pyrophosphatase, EC 3.6.1.31
   H2O + 1-(5-Phosphoribosyl)-ATP => H+ + Diphosphate + 1-(5-Phosphoribosyl)-AMP  (cytosol)
   Genes: 882453.3.4007_5_4.peg

3. phosphoribosyl-AMP cyclohydrolase, EC 3.5.4.19
   H2O + 1-(5-Phosphoribosyl)-AMP => 1-(5-Phosphoribosyl)-5-[(5-phosphoribosylamino)methylideneamino]imidazole-4-carboxamide  (cytosol)
   Genes: 882453.3.4007_5_4.peg

4. 1-(5-phosphoribosyl)-5-[(5-phosphoribosylamino)methylideneamino)imidazole-4-carboxamide isomerase, EC 5.3.1.16
   1-(5-Phosphoribosyl)-5-[(5-phosphoribosylamino)methylideneamino]imidazole-4-carboxamide <=> 5-[(5-phospho-1-deoxyribulos-1-ylamino)methylideneamino]-1-(5-phosphoribosyl)imidazole-4-carboxamide  (cytosol)
   Genes: 882453.3.4005_6.peg

5. Imidazole-glycerol-3-phosphate synthase, EC 2.4.2.-
   L-glutamine + 5-[(5-phospho-1-deoxyribulos-1-ylamino)methylideneamino]-1-(5-phosphoribosyl)imidazole-4-carboxamide => 5-Amino-1-(5-Phospho-D-ribosyl)imidazole-4-carboxamide + D-erythro-1-(Imidazol-4-yl)glycerol 3-phosphate + L-glutamate + H+  (cytosol)
   Genes: 882453.3.4004_7.peg

6. imidazoleglycerol-phosphate dehydratase, EC 4.2.1.19
   D-erythro-1-(Imidazol-4-yl)glycerol 3-phosphate => H2O + 3-(Imidazol-4-yl)-2-oxopropyl phosphate  (cytosol)
   Genes: 882453.3.4003_8.peg

7. Histidinol-phosphate aminotransferase (EC 2.6.1.9)
   2-Oxoglutarate + L-Histidinol phosphate <=> L-glutamate + 3-(Imidazol-4-yl)-2-oxopropyl phosphate  (cytosol)
   Genes: 882453.3.3769_9.peg

8. histidinol-phosphatase, EC 3.1.3.15
   H2O + L-Histidinol phosphate => L-Histidinol + phosphate  (cytosol)
   Genes: 882453.3.2901_11.peg

9. histidinol dehydrogenase, EC 1.1.1.23
   H2O + L-Histidinol + 2 NAD+ => 3 H+ + L-histidine + 2 NADH  (cytosol)
   Genes: 882453.3.4002_15.peg

10. Histidase, EC 4.3.1.3
   L-histidine => Ammonium + Urocanate  (cytosol)
   Genes: BATR_RS02785 or WP_003326245.1

11. Urocanase, EC 4.2.1.49
   H2O + Urocanate => 4-Imidazolone-5-propanoate  (cytosol)
   Genes: WP_013390703.1 or BATR_RS02780

12. Imidazolonepropionase, EC 3.5.2.7
   4-Imidazolone-5-propanoate + H2O => N-Formimidoyl-L-glutamate + H+  (cytosol)
   Genes: (WP_003326243.1 or BATR_RS02775) or (BATR_RS02320 or WP_010790498.1)

13. formimidoylglutamase, EC 3.5.3.8
   N-Formimidoyl-L-glutamate + H2O + H+ => Formamide + L-glutamate  (cytosol)
   Genes: BATR_RS02770 or BATR_RS04660

14. L-histidinol:NAD+ oxidoreductase
   L-Histidinol + NAD+ <=> H+ + L-Histidinal + NADH  (cytosol)
   Genes: (WP_003326778.1 or BATR_RS18770) or (WP_003326778.1 or BATR_RS18770)

15. L-histidinal:NAD+ oxidoreductase
   H2O + L-Histidinal + NAD+ => 2 H+ + L-histidine + NADH  (cytosol)
   Genes: (BATR_RS18770 or WP_003326778.1) or (BATR_RS18770 or WP_003326778.1)

16. Imidazole Acetaldeyde Dehydrogenase, EC 1.2.1.3
   H2O + imidazole-4-acetaldehyde + NAD+ => 2 H+ + imidazol-4-ylacetate + NADH  (cytosol)
   Genes: BATR_RS04220 or WP_003326192.1 or WP_003328354.1 or WP_003326441.1 or BATR_RS13055 or BATR_RS16855 or BATR_RS02565 or WP_003327962.1

17. iad[c] amidohydrolase, EC 3.5.1.4
   H2O + Indole-3-acetamide => indole-3-acetate + Ammonium  (cytosol)
   Genes: BATR_RS08695

18. N-Formyl-L-aspartate amidohydrolase
   H2O + N-Formyl-L-aspartate <=> L-aspartate + Formate  (cytosol)
   Genes: BATR_RS03265

Genes: 882453.3.4000_2.peg, BATR_RS02770, BATR_RS04660, BATR_RS02785, WP_003326245.1, 882453.3.4002_15.peg, WP_003326778.1, BATR_RS18770, 882453.3.2901_11.peg, 882453.3.3769_9.peg, 882453.3.4004_7.peg, 882453.3.4003_8.peg, BATR_RS04220, WP_003326192.1, WP_003328354.1, WP_003326441.1, BATR_RS13055, BATR_RS16855, BATR_RS02565, WP_003327962.1, BATR_RS08695, WP_003326243.1, BATR_RS02775, BATR_RS02320, WP_010790498.1, BATR_RS03265, 882453.3.4007_5_4.peg, 882453.3.4005_6.peg, WP_013390703.1, BATR_RS02780

Subsystem: Histidine metabolism